Biosynthesis of secondary metabolites - Singulisphaera acidiphila (part 3 of 3)
KEGG pathway saci01110
Organism: Singulisphaera acidiphila (Prokaryotes > Bacteria > Planctomycetota > Singulisphaera)
The steps and any description are KEGG's general ones. This genome's genes are matched to them by orthology.

Further reactions
  CDP-diacylglycerol <=> Phosphatidylcholine. CDP-diacylglycerol + Choline <=> CMP + Phosphatidylcholine (R05794, EC 2.7.8.24). Catalysed by phosphatidylcholine synthase: Sinac_5705.
  Phosphatidate <=> 1-Acyl-sn-glycerol 3-phosphate. Phosphatidate + CoA <=> 1-Acyl-sn-glycerol 3-phosphate + Acyl-CoA (R02241, EC 2.3.1.51). Catalysed by 1-acyl-sn-glycerol-3-phosphate acyltransferase: Sinac_2231, Sinac_2250, Sinac_7153.
  ADP <=> ATP. ATP + NDP <=> ADP + Nucleoside triphosphate (R00331, EC 2.7.4.6). Catalysed by nucleoside-diphosphate kinase: Sinac_2589.
  L-Glutamate 5-semialdehyde <=> L-Glutamyl 5-phosphate. L-Glutamate 5-semialdehyde + Orthophosphate + NADP+ <=> L-Glutamyl 5-phosphate + NADPH + H+ (R03313, EC 1.2.1.41). Catalysed by glutamate-5-semialdehyde dehydrogenase: Sinac_6819.
  N-Acetyl-L-glutamate 5-semialdehyde <=> N-Acetyl-L-glutamate 5-phosphate. N-Acetyl-L-glutamate 5-semialdehyde + Orthophosphate + NADP+ <=> N-Acetyl-L-glutamate 5-phosphate + NADPH + H+ (R03443, EC 1.2.1.38). Catalysed by N-acetyl-gamma-glutamyl-phosphate reductase: Sinac_5353.
  sn-Glycerol 3-phosphate <=> Glycerone phosphate. sn-Glycerol 3-phosphate + NAD+ <=> Glycerone phosphate + NADH + H+ (R00842, EC 1.1.1.94). Catalysed by glycerol-3-phosphate dehydrogenase (NAD(P)+): Sinac_2703.
  sn-Glycerol 3-phosphate <=> Glycerone phosphate. sn-Glycerol 3-phosphate + NADP+ <=> Glycerone phosphate + NADPH + H+ (R00844, EC 1.1.1.94). Catalysed by glycerol-3-phosphate dehydrogenase (NAD(P)+): Sinac_2703.
  sn-Glycerol 3-phosphate <=> Glycerone phosphate. sn-Glycerol 3-phosphate + FAD <=> Glycerone phosphate + FADH2 (R00848, EC 1.1.5.3). Catalysed by glycerol-3-phosphate dehydrogenase: Sinac_1072.
  D-Ribulose 5-phosphate <=> D-Xylulose 5-phosphate (R01529, EC 5.1.3.1). Catalysed by ribulose-phosphate 3-epimerase: Sinac_3210.
  2-Polyprenyl-6-methoxy-1,4-benzoquinone <=> 2-Polyprenyl-3-methyl-6-methoxy-1,4-benzoquinone. 2-Polyprenyl-6-methoxy-1,4-benzoquinone + S-Adenosyl-L-methionine <=> 2-Polyprenyl-3-methyl-6-methoxy-1,4-benzoquinone + S-Adenosyl-L-homocysteine (R08774). Catalysed by demethylmenaquinone methyltransferase / 2-methoxy-6-polyprenyl-1,4-benzoquinol methylase: Sinac_1696.
  D-Fructose 6-phosphate <=> D-Fructose 1,6-bisphosphate. ATP + D-Fructose 6-phosphate <=> ADP + D-Fructose 1,6-bisphosphate (R00756, EC 2.7.1.11). Catalysed by ATP-dependent phosphofructokinase / diphosphate-dependent phosphofructokinase: Sinac_1625, Sinac_3772, Sinac_7072.
  D-Glyceraldehyde 3-phosphate <=> Glycerone phosphate (R01015, EC 5.3.1.1). Catalysed by triosephosphate isomerase (TIM): Sinac_1489.
  D-Glyceraldehyde 3-phosphate <=> 3-Phospho-D-glyceroyl phosphate. D-Glyceraldehyde 3-phosphate + Orthophosphate + NAD+ <=> 3-Phospho-D-glyceroyl phosphate + NADH + H+ (R01061, EC 1.2.1.12). Catalysed by glyceraldehyde 3-phosphate dehydrogenase (phosphorylating): Sinac_3212.
  D-Glyceraldehyde 3-phosphate + D-Fructose 6-phosphate <=> D-Erythrose 4-phosphate + D-Xylulose 5-phosphate. D-Fructose 6-phosphate + D-Glyceraldehyde 3-phosphate <=> D-Erythrose 4-phosphate + D-Xylulose 5-phosphate (R01067, EC 2.2.1.1). Catalysed by transketolase: Sinac_2018, Sinac_3354, Sinac_3355.
  D-Glyceraldehyde 3-phosphate + Sedoheptulose 7-phosphate <=> D-Xylulose 5-phosphate + D-Ribose 5-phosphate. Sedoheptulose 7-phosphate + D-Glyceraldehyde 3-phosphate <=> D-Ribose 5-phosphate + D-Xylulose 5-phosphate (R01641, EC 2.2.1.1). Catalysed by transketolase: Sinac_2018, Sinac_3354, Sinac_3355.
  D-Ribose 5-phosphate <=> 5-Phospho-alpha-D-ribose 1-diphosphate. ATP + D-Ribose 5-phosphate <=> AMP + 5-Phospho-alpha-D-ribose 1-diphosphate (R01049, EC 2.7.6.1). Catalysed by ribose-phosphate pyrophosphokinase: Sinac_3055.
  D-Ribose 5-phosphate <=> D-Ribulose 5-phosphate (R01056, EC 5.3.1.6). Catalysed by ribose 5-phosphate isomerase A: Sinac_1722; ribose 5-phosphate isomerase B: Sinac_2019.
  D-Glyceraldehyde 3-phosphate + Sedoheptulose 7-phosphate <=> D-Erythrose 4-phosphate + D-Fructose 6-phosphate. Sedoheptulose 7-phosphate + D-Glyceraldehyde 3-phosphate <=> D-Erythrose 4-phosphate + D-Fructose 6-phosphate (R08575, EC 2.2.1.2). Catalysed by transaldolase: Sinac_0959, Sinac_2022.
  D-Fructose 6-phosphate <=> D-Fructose 1,6-bisphosphate. D-Fructose 1,6-bisphosphate + H2O <=> D-Fructose 6-phosphate + Orthophosphate (R00762, EC 3.1.3.11). Catalysed by fructose-1,6-bisphosphatase III: Sinac_2514.
  D-Fructose 6-phosphate <=> D-Fructose 1,6-bisphosphate. Diphosphate + D-Fructose 6-phosphate <=> Orthophosphate + D-Fructose 1,6-bisphosphate (R00764, EC 2.7.1.90). Catalysed by ATP-dependent phosphofructokinase / diphosphate-dependent phosphofructokinase: Sinac_1625, Sinac_3772, Sinac_7072.
  D-Mannose 1-phosphate <=> NDP-D-mannose (R11429). Catalysed by NDP-mannose synthase: Sinac_3098.
  NDP-2-amino-4-oxo-2,6-dideoxy-D-galactose <=> NDP-2-amino-2,6-dideoxy-D-galactose (R11433). Catalysed by NDP-hexose 4-ketoreductase: Sinac_3094.
  L-2-Aminoadipate <=> 2-Oxoadipate. L-2-Aminoadipate + 2-Oxoglutarate <=> 2-Oxoadipate + L-Glutamate (R01939, EC 2.6.1.39). Catalysed by 2-aminoadipate transaminase: Sinac_2242.
  2-Oxoadipate <=> Glutaryl-CoA. 2-Oxoadipate + CoA + NAD+ <=> Glutaryl-CoA + CO2 + NADH + H+ (R01933, EC 1.2.1.-). Catalysed by dihydrolipoyl dehydrogenase: Sinac_6538, Sinac_6547; 2-oxoglutarate dehydrogenase E2 component (dihydrolipoamide succinyltransferase): Sinac_6537.
  Indole <=> L-Tryptophan. L-Serine + Indole <=> L-Tryptophan + H2O (R00674, EC 4.2.1.20). Catalysed by tryptophan synthase alpha chain: Sinac_1331; tryptophan synthase beta chain: Sinac_1333.
  L-Arginine <=> Agmatine. L-Arginine <=> Agmatine + CO2 (R00566, EC 4.1.1.19). Catalysed by arginine decarboxylase: Sinac_2870.
  Agmatine <=> Putrescine. Agmatine + H2O <=> Putrescine + Urea (R01157, EC 3.5.3.11). Catalysed by agmatinase: Sinac_4339.
  Agmatine <=> N-Carbamoylputrescine. Agmatine + H2O <=> N-Carbamoylputrescine + Ammonia (R01416, EC 3.5.3.12). Catalysed by agmatine deiminase: Sinac_3541.
  Isocitrate <=> 2-Oxoglutarate. Isocitrate + NAD+ <=> 2-Oxoglutarate + CO2 + NADH + H+ (R00709, EC 1.1.1.41). Catalysed by isocitrate dehydrogenase (NAD+): Sinac_3090, Sinac_7227.
  (S)-Malate <=> Fumarate. (S)-Malate <=> Fumarate + H2O (R01082, EC 4.2.1.2). Catalysed by fumarate hydratase, class I: Sinac_3346; fumarate hydratase, class II: Sinac_1441.
  D-Glucose 1-phosphate <=> alpha-D-Glucose 6-phosphate (R00959, EC 5.4.2.2). Catalysed by phosphoglucomutase: Sinac_5822.
  alpha-D-Glucose 6-phosphate <=> beta-D-Glucose 6-phosphate (R02739, EC 5.3.1.9). Catalysed by glucose-6-phosphate isomerase: Sinac_0945.
  beta-D-Glucose 6-phosphate <=> D-Glucono-1,5-lactone 6-phosphate. beta-D-Glucose 6-phosphate + NADP+ <=> D-Glucono-1,5-lactone 6-phosphate + NADPH + H+ (R02736, EC 1.1.1.363, 1.1.1.49). Catalysed by glucose-6-phosphate 1-dehydrogenase: Sinac_0751, Sinac_2020.
  D-Glucono-1,5-lactone 6-phosphate <=> 6-Phospho-D-gluconate. D-Glucono-1,5-lactone 6-phosphate + H2O <=> 6-Phospho-D-gluconate (R02035, EC 3.1.1.31). Catalysed by 6-phosphogluconolactonase: Sinac_7043.
  6-Phospho-D-gluconate <=> D-Ribulose 5-phosphate. 6-Phospho-D-gluconate + NADP+ <=> D-Ribulose 5-phosphate + CO2 + NADPH + H+ (R01528, EC 1.1.1.44). Catalysed by 6-phosphogluconate dehydrogenase: Sinac_0946, Sinac_1626.
  6-Phospho-D-gluconate <=> D-Ribulose 5-phosphate. 6-Phospho-D-gluconate + NAD+ <=> D-Ribulose 5-phosphate + CO2 + NADH + H+ (R10221, EC 1.1.1.343). Catalysed by 6-phosphogluconate dehydrogenase: Sinac_0946, Sinac_1626.
  beta-D-Glucose 6-phosphate <=> D-Glucono-1,5-lactone 6-phosphate. beta-D-Glucose 6-phosphate + NAD+ <=> D-Glucono-1,5-lactone 6-phosphate + NADH + H+ (R10907, EC 1.1.1.363). Catalysed by glucose-6-phosphate 1-dehydrogenase: Sinac_0751, Sinac_2020.
  alpha-D-Glucose 6-phosphate <=> beta-D-Fructose 6-phosphate (R02740, EC 5.3.1.9). Catalysed by glucose-6-phosphate isomerase: Sinac_0945.
  alpha-D-Glucose 6-phosphate <=> D-Fructose 6-phosphate (R13199, EC 5.3.1.9). Catalysed by glucose-6-phosphate isomerase: Sinac_0945.
  D-Glucose 1-phosphate <=> D-Glucose 6-phosphate (R08639, EC 5.4.2.2). Catalysed by phosphoglucomutase: Sinac_5822.
  D-Glucose 6-phosphate <=> D-Glucose. ATP + D-Glucose <=> ADP + D-Glucose 6-phosphate (R00299, EC 2.7.1.2). Catalysed by glucokinase: Sinac_1796, Sinac_2932, Sinac_6144.
  D-Glucono-1,5-lactone <=> D-Gluconic acid. D-Glucono-1,5-lactone + H2O <=> D-Gluconic acid (R01519, EC 3.1.1.17). Catalysed by gluconolactonase: Sinac_2387, Sinac_4853, Sinac_5868, Sinac_7120, Sinac_7488.
  D-Glucose <=> D-Glucono-1,5-lactone. D-Glucose + Ubiquinone <=> D-Glucono-1,5-lactone + Ubiquinol (R06620, EC 1.1.5.2). Catalysed by quinoprotein glucose dehydrogenase: Sinac_7278.
  D-Glucose 6-phosphate <=> D-Fructose 6-phosphate (R00771, EC 5.3.1.9). Catalysed by glucose-6-phosphate isomerase: Sinac_0945.
  1D-myo-Inositol 3-phosphate <=> myo-Inositol. 1D-myo-Inositol 3-phosphate + H2O <=> myo-Inositol + Orthophosphate (R01187, EC 3.1.3.25). Catalysed by myo-inositol-1(or 4)-monophosphatase: Sinac_2927, Sinac_5807.
  myo-Inositol <=> 2,4,6/3,5-Pentahydroxycyclohexanone. myo-Inositol + NAD+ <=> 2,4,6/3,5-Pentahydroxycyclohexanone + NADH + H+ (R01183, EC 1.1.1.18). Catalysed by myo-inositol 2-dehydrogenase / D-chiro-inositol 1-dehydrogenase: Sinac_2714, Sinac_5086.
  Starch <=> D-Glucose 1-phosphate. Starch + Orthophosphate <=> Amylose + D-Glucose 1-phosphate (R02111, EC 2.4.1.1). Catalysed by glycogen phosphorylase: Sinac_1351; 4-alpha-glucanotransferase: Sinac_2913; 4-alpha-glucanotransferase: Sinac_6566.
  Starch <=> Maltose + Dextrin. Starch <=> Dextrin + Maltose (R02112, EC 3.2.1.1, 3.2.1.133). Catalysed by cyclomaltodextrinase / maltogenic alpha-amylase / neopullulanase: Sinac_6192; maltose alpha-D-glucosyltransferase / alpha-amylase: Sinac_5856.
  Maltodextrin <=> Maltose. Maltodextrin + H2O <=> Maltose (R11262, EC 3.2.1.1, 3.2.1.133). Catalysed by cyclomaltodextrinase / maltogenic alpha-amylase / neopullulanase: Sinac_6192; maltose alpha-D-glucosyltransferase / alpha-amylase: Sinac_5856.
  O-Succinyl-L-homoserine <=> Succinate + L-Cystathionine. O-Succinyl-L-homoserine + L-Cysteine <=> L-Cystathionine + Succinate (R03260, EC 2.5.1.48). Catalysed by cystathionine gamma-synthase: Sinac_0075.
  Succinate <=> Succinyl-CoA. ATP + Succinate + CoA <=> ADP + Orthophosphate + Succinyl-CoA (R00405, EC 6.2.1.5). Catalysed by succinyl-CoA synthetase alpha subunit: Sinac_3041; succinyl-CoA synthetase beta subunit: Sinac_3040.
  Succinate <=> Fumarate. Quinone + Succinate <=> Hydroquinone + Fumarate (R02164, EC 1.3.5.1). Catalysed by succinate dehydrogenase flavoprotein subunit: Sinac_6653; succinate dehydrogenase iron-sulfur subunit: Sinac_6652; succinate dehydrogenase cytochrome b subunit: Sinac_6655; succinate dehydrogenase membrane anchor subunit: Sinac_6654.
  L-Threonine <=> Glycine. L-Threonine <=> Glycine + Acetaldehyde (R00751, EC 4.1.2.48). Catalysed by threonine aldolase: Sinac_0027, Sinac_1144.
  L-Threonine <=> 2-Oxobutanoate. L-Threonine <=> 2-Oxobutanoate + Ammonia (R00996, EC 4.3.1.19). Catalysed by threonine dehydratase: Sinac_1009, Sinac_4341.
  Zeaxanthin <=> Zeaxanthin diglucoside. Zeaxanthin + 2 UDP-glucose <=> Zeaxanthin diglucoside + 2 UDP (R07574, EC 2.4.1.276). Catalysed by zeaxanthin glucosyltransferase: Sinac_4481.
  Penicillin <=> 6-Aminopenicillanate. Penicillin + H2O <=> Carboxylate + 6-Aminopenicillanate (R02170, EC 3.5.1.11). Catalysed by penicillin G amidase: Sinac_6391.
  Penicillin <=> Penicilloic acid. Penicillin + H2O <=> Penicilloic acid (R06363, EC 3.5.2.6). Catalysed by beta-lactamase class A: Sinac_0489, Sinac_7069.
  Fe-coproporphyrin III <=> Coproporphyrin III. Fe-coproporphyrin III + 2 H+ <=> Coproporphyrin III + Fe2+ (R11329, EC 4.99.1.9). Catalysed by protoporphyrin/coproporphyrin ferrochelatase: Sinac_2351.
  Aminofructose 6-phosphate <=> Iminoerythrose 4-phosphate. Aminofructose 6-phosphate + D-Ribose 5-phosphate <=> Iminoerythrose 4-phosphate + Sedoheptulose 7-phosphate (R06590, EC 2.2.1.1). Catalysed by transketolase: Sinac_2018, Sinac_3354, Sinac_3355.
  AMP <=> ADP. ATP + AMP <=> 2 ADP (R00127, EC 2.7.4.3). Catalysed by adenylate kinase: Sinac_1499, Sinac_6372.
  IMP <=> 1-(5'-Phosphoribosyl)-5-formamido-4-imidazolecarboxamide. IMP + H2O <=> 1-(5'-Phosphoribosyl)-5-formamido-4-imidazolecarboxamide (R01127, EC 3.5.4.10). Catalysed by phosphoribosylaminoimidazolecarboxamide formyltransferase / IMP cyclohydrolase: Sinac_6724.
  IMP <=> Xanthosine 5'-phosphate. IMP + NAD+ + H2O <=> Xanthosine 5'-phosphate + NADH + H+ (R01130, EC 1.1.1.205). Catalysed by IMP dehydrogenase: Sinac_7540.
  Xanthosine 5'-phosphate <=> Xanthine. Xanthosine 5'-phosphate + Diphosphate <=> Xanthine + 5-Phospho-alpha-D-ribose 1-diphosphate (R02142, EC 2.4.2.8). Catalysed by hypoxanthine phosphoribosyltransferase: Sinac_0325.
  Xanthosine 5'-phosphate <=> Xanthosine. Xanthosine 5'-phosphate + H2O <=> Xanthosine + Orthophosphate (R02719, EC 3.1.3.5). Catalysed by 5'-nucleotidase: Sinac_2373, Sinac_3472; 5'/3'-nucleotidase: Sinac_0010, Sinac_6351.
  Xanthosine <=> Xanthine. Xanthosine + Orthophosphate <=> Xanthine + alpha-D-Ribose 1-phosphate (R02297, EC 2.4.2.1). Catalysed by purine-nucleoside phosphorylase: Sinac_1303, Sinac_1426.
  Sulfate <=> Adenylyl sulfate. ATP + Sulfate <=> Diphosphate + Adenylyl sulfate (R00529, EC 2.7.7.4). Catalysed by bifunctional enzyme CysN/CysC: Sinac_4068; sulfate adenylyltransferase subunit 2: Sinac_4067; sulfate adenylyltransferase: Sinac_5116.
  L-Asparagine <=> L-Aspartate. ATP + L-Aspartate + L-Glutamine + H2O <=> AMP + Diphosphate + L-Asparagine + L-Glutamate (R00578, EC 6.3.5.4). Catalysed by asparagine synthase (glutamine-hydrolysing): Sinac_0268, Sinac_2476, Sinac_2659, Sinac_3906, Sinac_5187, Sinac_5465.
  (S)-Lactate <=> Pyruvate. (S)-Lactate + NAD+ <=> Pyruvate + NADH + H+ (R00703, EC 1.1.1.27). Catalysed by L-lactate dehydrogenase: Sinac_1764.
  Ethanol <=> Acetaldehyde. Ethanol + NADP+ <=> Acetaldehyde + NADPH + H+ (R00746, EC 1.1.1.2). Catalysed by alcohol/geraniol dehydrogenase (NADP+): Sinac_0585; alcohol dehydrogenase (NADP+): Sinac_5802, Sinac_5804.
  Ethanol <=> Acetaldehyde. Ethanol + NAD+ <=> Acetaldehyde + NADH + H+ (R00754, EC 1.1.1.1). Catalysed by alcohol dehydrogenase, propanol-preferring: Sinac_4757.
  5-Phosphoribosylamine <=> 5-Phospho-alpha-D-ribose 1-diphosphate. 5-Phosphoribosylamine + Diphosphate + L-Glutamate <=> L-Glutamine + 5-Phospho-alpha-D-ribose 1-diphosphate + H2O (R01072, EC 2.4.2.14). Catalysed by amidophosphoribosyltransferase: Sinac_2274.
  L-Leucine <=> 4-Methyl-2-oxopentanoate. L-Leucine + 2-Oxoglutarate <=> 4-Methyl-2-oxopentanoate + L-Glutamate (R01090, EC 2.6.1.42). Catalysed by branched-chain amino acid aminotransferase: Sinac_5020, Sinac_5243.
  alpha-D-Glucose <=> beta-D-Glucose (R01602, EC 5.1.3.3). Catalysed by aldose 1-epimerase: Sinac_6641.
  beta-D-Glucose <=> beta-D-Glucose 6-phosphate. ATP + beta-D-Glucose <=> ADP + beta-D-Glucose 6-phosphate (R01600, EC 2.7.1.2). Catalysed by glucokinase: Sinac_1796, Sinac_2932, Sinac_6144.
  Apo-[acyl-carrier protein] <=> Acyl-carrier protein. CoA + Apo-[acyl-carrier protein] <=> Adenosine 3',5'-bisphosphate + Acyl-carrier protein (R01625, EC 2.7.8.7). Catalysed by holo-[acyl-carrier protein] synthase: Sinac_5591.
  alpha-D-Glucose <=> alpha-D-Glucose 6-phosphate. ATP + alpha-D-Glucose <=> ADP + alpha-D-Glucose 6-phosphate (R01786, EC 2.7.1.2). Catalysed by glucokinase: Sinac_1796, Sinac_2932, Sinac_6144.
  (S)-3-Hydroxybutanoyl-CoA <=> Acetoacetyl-CoA. (S)-3-Hydroxybutanoyl-CoA + NAD+ <=> Acetoacetyl-CoA + NADH + H+ (R01975, EC 1.1.1.35). Catalysed by 3-hydroxyacyl-CoA dehydrogenase / enoyl-CoA hydratase / 3-hydroxybutyryl-CoA epimerase / enoyl-CoA isomerase: Sinac_3405.
  N-Acetylornithine <=> N-Acetyl-L-glutamate 5-semialdehyde. N-Acetylornithine + 2-Oxoglutarate <=> N-Acetyl-L-glutamate 5-semialdehyde + L-Glutamate (R02283, EC 2.6.1.11). Catalysed by acetylornithine/N-succinyldiaminopimelate aminotransferase: Sinac_2646.
  Prunasin <=> Mandelonitrile. Prunasin + H2O <=> Mandelonitrile + D-Glucose (R02558, EC 3.2.1.21). Catalysed by beta-glucosidase: Sinac_2837.
  Prunasin <=> Amygdalin. Prunasin + D-Glucose <=> Amygdalin + H2O (R02985, EC 3.2.1.21). Catalysed by beta-glucosidase: Sinac_2837.
  (S)-3-Hydroxybutanoyl-CoA <=> Crotonoyl-CoA. (S)-3-Hydroxybutanoyl-CoA <=> Crotonoyl-CoA + H2O (R03026, EC 4.2.1.17). Catalysed by 3-hydroxyacyl-CoA dehydrogenase / enoyl-CoA hydratase / 3-hydroxybutyryl-CoA epimerase / enoyl-CoA isomerase: Sinac_3405.
  5-Phosphoribosylamine <=> 5'-Phosphoribosylglycinamide. ATP + 5-Phosphoribosylamine + Glycine <=> ADP + Orthophosphate + 5'-Phosphoribosylglycinamide (R04144, EC 6.3.4.13). Catalysed by phosphoribosylamine---glycine ligase: Sinac_3065.
  5'-Phosphoribosylglycinamide <=> 5'-Phosphoribosyl-N-formylglycinamide. 10-Formyltetrahydrofolate + 5'-Phosphoribosylglycinamide <=> Tetrahydrofolate + 5'-Phosphoribosyl-N-formylglycinamide (R04325, EC 2.1.2.2). Catalysed by phosphoribosylglycinamide formyltransferase 1: Sinac_1572.
  5'-Phosphoribosyl-N-formylglycinamide <=> 2-(Formamido)-N1-(5'-phosphoribosyl)acetamidine. ATP + 5'-Phosphoribosyl-N-formylglycinamide + L-Glutamine + H2O <=> ADP + Orthophosphate + 2-(Formamido)-N1-(5'-phosphoribosyl)acetamidine + L-Glutamate (R04463, EC 6.3.5.3). Catalysed by phosphoribosylformylglycinamidine synthase subunit PurQ / glutaminase: Sinac_5421; phosphoribosylformylglycinamidine synthase subunit PurSL: Sinac_5423.
  2-(Formamido)-N1-(5'-phosphoribosyl)acetamidine <=> Aminoimidazole ribotide. ATP + 2-(Formamido)-N1-(5'-phosphoribosyl)acetamidine <=> ADP + Orthophosphate + Aminoimidazole ribotide (R04208, EC 6.3.3.1). Catalysed by phosphoribosylformylglycinamidine cyclo-ligase: Sinac_6532.
  Aminoimidazole ribotide <=> 5-Carboxyamino-1-(5-phospho-D-ribosyl)imidazole. ATP + Aminoimidazole ribotide + HCO3- <=> ADP + Orthophosphate + 5-Carboxyamino-1-(5-phospho-D-ribosyl)imidazole (R07404, EC 6.3.4.18). Catalysed by 5-(carboxyamino)imidazole ribonucleotide synthase: Sinac_5514.
  5-Carboxyamino-1-(5-phospho-D-ribosyl)imidazole <=> 1-(5-Phospho-D-ribosyl)-5-amino-4-imidazolecarboxylate (R07405, EC 5.4.99.18). Catalysed by 5-(carboxyamino)imidazole ribonucleotide mutase: Sinac_5513.
  1-(5-Phospho-D-ribosyl)-5-amino-4-imidazolecarboxylate <=> 1-(5'-Phosphoribosyl)-5-amino-4-(N-succinocarboxamide)-imidazole. ATP + 1-(5-Phospho-D-ribosyl)-5-amino-4-imidazolecarboxylate + L-Aspartate <=> ADP + Orthophosphate + 1-(5'-Phosphoribosyl)-5-amino-4-(N-succinocarboxamide)-imidazole (R04591, EC 6.3.2.6). Catalysed by phosphoribosylaminoimidazole-succinocarboxamide synthase: Sinac_5969.
  1-(5'-Phosphoribosyl)-5-amino-4-(N-succinocarboxamide)-imidazole <=> 1-(5'-Phosphoribosyl)-5-amino-4-imidazolecarboxamide. 1-(5'-Phosphoribosyl)-5-amino-4-(N-succinocarboxamide)-imidazole <=> Fumarate + 1-(5'-Phosphoribosyl)-5-amino-4-imidazolecarboxamide (R04559, EC 4.3.2.2). Catalysed by adenylosuccinate lyase: Sinac_5263.
  1-(5'-Phosphoribosyl)-5-amino-4-imidazolecarboxamide <=> 1-(5'-Phosphoribosyl)-5-formamido-4-imidazolecarboxamide. 10-Formyltetrahydrofolate + 1-(5'-Phosphoribosyl)-5-amino-4-imidazolecarboxamide <=> Tetrahydrofolate + 1-(5'-Phosphoribosyl)-5-formamido-4-imidazolecarboxamide (R04560, EC 2.1.2.3). Catalysed by phosphoribosylaminoimidazolecarboxamide formyltransferase / IMP cyclohydrolase: Sinac_6724.
  (2S,3S)-3-Hydroxy-2-methylbutanoyl-CoA <=> 2-Methylacetoacetyl-CoA. (2S,3S)-3-Hydroxy-2-methylbutanoyl-CoA + NAD+ <=> 2-Methylacetoacetyl-CoA + NADH + H+ (R04203, EC 1.1.1.35). Catalysed by 3-hydroxyacyl-CoA dehydrogenase / enoyl-CoA hydratase / 3-hydroxybutyryl-CoA epimerase / enoyl-CoA isomerase: Sinac_3405.
  (2S,3S)-3-Hydroxy-2-methylbutanoyl-CoA <=> 2-Methylbut-2-enoyl-CoA. (2S,3S)-3-Hydroxy-2-methylbutanoyl-CoA <=> 2-Methylbut-2-enoyl-CoA + H2O (R04204, EC 4.2.1.17). Catalysed by 3-hydroxyacyl-CoA dehydrogenase / enoyl-CoA hydratase / 3-hydroxybutyryl-CoA epimerase / enoyl-CoA isomerase: Sinac_3405.
  2-Octaprenyl-6-methoxy-1,4-benzoquinone <=> 2-Octaprenyl-3-methyl-6-methoxy-1,4-benzoquinone. 2-Octaprenyl-6-methoxy-1,4-benzoquinone + S-Adenosyl-L-methionine <=> 2-Octaprenyl-3-methyl-6-methoxy-1,4-benzoquinone + S-Adenosyl-L-homocysteine (R04990). Catalysed by demethylmenaquinone methyltransferase / 2-methoxy-6-polyprenyl-1,4-benzoquinol methylase: Sinac_1696.
  Lathosterol <=> 7-Dehydrocholesterol. Lathosterol + 2 Ferrocytochrome b5 + Oxygen + 2 H+ <=> 7-Dehydrocholesterol + 2 Ferricytochrome b5 + 2 H2O (R07215, EC 1.14.19.20). Catalysed by Delta7-sterol 5-desaturase: Sinac_3507.
  Diplopterol <=> Squalene. Squalene + H2O <=> Diplopterol (R07323, EC 4.2.1.129). Catalysed by squalene-hopene/tetraprenyl-beta-curcumene cyclase: Sinac_2971, Sinac_7098, Sinac_7166.
  UDP-glucose <=> D-Glucose 1-phosphate. UTP + D-Glucose 1-phosphate <=> Diphosphate + UDP-glucose (R00289, EC 2.7.7.9). Catalysed by UTP--glucose-1-phosphate uridylyltransferase: Sinac_2860.
  UDP-glucose <=> Amylose. UDP-glucose + Amylose <=> UDP + Amylose (R00292, EC 2.4.1.11). Catalysed by glycogen synthase: Sinac_1504, Sinac_1506, Sinac_1507, Sinac_2483.
  D-Fructose <=> D-Fructose 6-phosphate. ATP + D-Fructose <=> ADP + D-Fructose 6-phosphate (R00760, EC 2.7.1.4). Catalysed by fructokinase: Sinac_3352.
  Sucrose <=> D-Fructose. Sucrose + H2O <=> D-Fructose + D-Glucose (R00801, EC 3.2.1.20). Catalysed by alpha-glucosidase: Sinac_4910.
  Prephytoene diphosphate <=> all-trans-Phytoene + Diphosphate (R07270, EC 2.5.1.32). Catalysed by 15-cis-phytoene synthase: Sinac_5221.
  Episterol + 2 Ferrocytochrome b5 + Oxygen + 2 H+ <=> 5,7,24(28)-Ergostatrienol + 2 Ferricytochrome b5 + 2 H2O (R07505). Catalysed by Delta7-sterol 5-desaturase: Sinac_3507.
  Enzyme N6-(dihydrolipoyl)lysine + NAD+ <=> Enzyme N6-(lipoyl)lysine + NADH + H+ (R07618, EC 1.8.1.4). Catalysed by dihydrolipoyl dehydrogenase: Sinac_6538, Sinac_6547.

Other genes on the map
  Sinac_6461: pyruvate, phosphate dikinase [K01006; EC 2.7.9.1]
  Sinac_1367: fatty acid/phospholipid synthesis protein PlsX [K03621; EC 2.3.1.274]
  Sinac_0063: putative amidohydrolase [K12251; EC 3.5.1.53]
  Sinac_3542: putative amidohydrolase [K12251; EC 3.5.1.53]
  Sinac_5188: putative amidohydrolase [K12251; EC 3.5.1.53]
  Sinac_2339: Acyl-coenzyme A:6-aminopenicillanic acid acyl-transferase [K19200]
  Sinac_1103: hypothetical protein [K21162]
  Sinac_2706: hypothetical protein [K21162]
  Sinac_4841: TPR repeat-containing protein [K21162]
  Sinac_4842: hypothetical protein [K21162]
  Sinac_4941: hypothetical protein [K21162]
  Sinac_5485: hypothetical protein [K21162]
  Sinac_7206: thioredoxin domain-containing protein [K21162]
  Sinac_5339: ornithine cyclodeaminase [K28013; EC 4.3.1.12]

Modules complete in this genome
  Lysine biosynthesis, DAP aminotransferase pathway, aspartate => lysine (M00527)
  Valine/isoleucine biosynthesis, pyruvate => valine / 2-oxobutanoate => isoleucine (M00019)
  Cysteine biosynthesis, serine => cysteine (M00021)
  Shikimate pathway, phosphoenolpyruvate + erythrose-4P => chorismate (M00022)
  Leucine biosynthesis, 2-oxoisovalerate => 2-oxoisocaproate (M00432)
  Siroheme biosynthesis, glutamyl-tRNA => siroheme (M00846)
  dTDP-L-Rha biosynthesis, Glc-1P => dTDP-L-Rha (M00793)
  Ornithine-ammonia cycle (M00978)
